# Cardiolipin Biosynthesis CL(18:2(9Z,12Z)/20:4(5Z,8Z,11Z,14Z)/22:6(4Z,7Z,10Z,13Z,16Z,19Z)/14:0) (SMP0658313)

Organism: Rattus norvegicus
Category: Metabolite Pathway / Metabolic

## Description
Cardiolipin (CL) is an important component of the inner mitochondrial membrane where it constitutes about 20% of the total lipid composition. It is essential for the optimal function of numerous enzymes that are involved in mitochondrial energy metabolism (Wikipedia). Cardiolipin biosynthesis occurs mainly in the mitochondria, but there also exists an alternative synthesis route for CDP-diacylglycerol that takes place in the endoplasmic reticulum. This second route may supplement this pathway. All membrane-localized enzymes are coloured dark green in the image. First, dihydroxyacetone phosphate (or glycerone phosphate) from glycolysis is used by the cytosolic enzyme glycerol-3-phosphate dehydrogenase [NAD(+)] to synthesize sn-glycerol 3-phosphate. Second, the mitochondrial outer membrane enzyme glycerol-3-phosphate acyltransferase esterifies an acyl-group to the sn-1 position of sn-glycerol 3-phosphate to form 1-acyl-sn-glycerol 3-phosphate (lysophosphatidic acid or LPA). Third, the enzyme 1-acyl-sn-glycerol-3-phosphate acyltransferase converts LPA into phosphatidic acid (PA or 1,2-diacyl-sn-glycerol 3-phosphate) by esterifying an acyl-group to the sn-2 position of the glycerol backbone. PA is then transferred to the inner mitochondrial membrane to continue cardiolipin synthesis. Fourth, magnesium-dependent phosphatidate cytidylyltransferase catalyzes the conversion of PA into CDP-diacylglycerol. Fifth, CDP-diacylglycerol--glycerol-3-phosphate 3-phosphatidyltransferase synthesizes phosphatidylglycerophosphate (PGP). Sixth, phosphatidylglycerophosphatase and protein-tyrosine phosphatase dephosphorylates PGP to form phosphatidylglycerol (PG). Last, cardiolipin synthase catalyzes the synthesis of cardiolipin by transferring a phosphatidyl group from a second CDP-diacylglycerol to PG. It requires a divalent metal cation cofactor.

## References
PMID 15057822, PMID 22673903, PMID 15489334, PMID 15632090